GEM_coregene_L_jensenii_in_MRS (Wannesvb/2025_GEMS_syncom_vagina): Murein Biosynthesis
Organism: Lactobacillus jensenii
6 reactions and 3 genes.
The model file names no subsystems; reactions are grouped by the subsystem or pathway that their identifiers have in BiGG, VMH, KEGG or MetaCyc, so a group may be only a fragment of its pathway.

- N-Acetyl-D-mannosamine + H2O + Phosphoenolpyruvate ⇌ N-Acetylneuraminate + Phosphate in the cytosol. N-Acetylneuraminate pyruvate-lyase (EC 2.5.1.56), no gene assigned.
- 2 Undecaprenyl-diphospho-N-acetylmuramoyl-(N-acetylglucosamine)-L-ala-D-glu-meso-2,6-diaminopimeloyl-D-ala-D-ala [cytosol] → 2 H+ [cytosol] + Two linked disacharide pentapeptide murein units (uncrosslinked, middle of chain) [periplasm] + 2 Undecaprenyl diphosphate [cytosol]. Murein polymerizing transglycosylase, encoded by GCF_001436455_1_ASM143645v1_protein_faa_WP_006584547_1.
- Two linked disacharide pentapeptide murein units (uncrosslinked, middle of chain) → D-Alanine + Two disacharide linked murein units, pentapeptide crosslinked tetrapeptide (A2pm->D-ala) (middle of chain) in the periplasm. Murein crosslinking transpeptidase 1A:(A2pm->D-ala) (periplasm), no gene assigned.
- H2O + Two disacharide linked murein units, pentapeptide crosslinked tetrapeptide (A2pm->D-ala) (middle of chain) → D-Alanine + Two disacharide linked murein units, tetrapeptide corsslinked tetrapeptide (A2pm->D-ala) (middle of chain) in the periplasm. Murein D,D-carboxypeptidase (murein5px4p) (periplasm) (EC 3.4.16.4), encoded by GCF_022453965_1_ASM2245396v1_protein_faa_WP_006588382_1 or GCF_027155925_1_ASM2715592v1_protein_faa_WP_006585743_1.
- H2O + Two linked disacharide pentapeptide murein units (uncrosslinked, middle of chain) → D-Alanine + Two linked disacharide pentapeptide and tetrapeptide murein units (uncrosslinked, middle of chain) in the periplasm. Murein D,D-carboxypeptidase (murein5p5p) (periplasm) (EC 3.4.16.4), encoded by GCF_022453965_1_ASM2245396v1_protein_faa_WP_006588382_1 or GCF_027155925_1_ASM2715592v1_protein_faa_WP_006585743_1.
- H2O + Two linked disacharide pentapeptide and tetrapeptide murein units (uncrosslinked, middle of chain) → D-Alanine + Two linked disacharide tetrapeptide murein units (uncrosslinked, middle of chain) in the periplasm. Murein D,D-carboxypeptidase (murein5p4p) (periplasm) (EC 3.4.16.4), encoded by GCF_022453965_1_ASM2245396v1_protein_faa_WP_006588382_1 or GCF_027155925_1_ASM2715592v1_protein_faa_WP_006585743_1.

Genes: GCF_022453965_1_ASM2245396v1_protein_faa_WP_006588382_1, GCF_027155925_1_ASM2715592v1_protein_faa_WP_006585743_1, GCF_001436455_1_ASM143645v1_protein_faa_WP_006584547_1